terpenoid backbone biosynthesis in an organism or community that the file does not name
Subsystem of Model Exported from COBRA Toolbox (emilpaulitz/PCM), a genome-scale metabolic model of an organism or community that the file does not name. It holds 41 reactions and 16 genes.

- (2E,6E)-Farnesol + NAD+ -> NADH + H+, proton + 2-trans,6-trans-Farnesal in the chloroplast. (2E,6E)-farnesol:NAD+ 1-oxidoreductase, no gene assigned. Evidence and GPR from Uniprot or BRENDA
- NADPH + H+, proton + 1-Deoxy-D-xylulose_5-phosphate -> NADP+ + 2-C-Methyl-D-erythritol_4-phosphate in the chloroplast. 1-deoxy-D-xylulose-5-phosphate_isomeroreductase (reversible) (EC 1.1.1.267), encoded by ATN13_5G61600. KEGG R05688.
- NADP+ + 2-C-Methyl-D-erythritol_4-phosphate -> NADPH + H+, proton + 1-Deoxy-D-xylulose_5-phosphate in the chloroplast. 1-deoxy-D-xylulose-5-phosphate_isomeroreductase (EC 1.1.1.267), encoded by ATN13_5G61600. KEGG R05688.
- Pyruvate + H+, proton + Glyceraldehyde 3-phosphate -> 1-Deoxy-D-xylulose_5-phosphate + CO2, carbon dioxide in the chloroplast. 1-deoxy-D-xylulose-5-phosphate_synthase (EC 2.2.1.7), encoded by ATN13_3G30800. KEGG R05636.
- Pyruvate + H+, proton + Glyceraldehyde 3-phosphate -> 1-Deoxy-D-xylulose_5-phosphate + CO2, carbon dioxide in the chloroplast. 1-deoxy-D-xylulose-5-phosphate_synthase (EC 2.2.1.7), encoded by ATN13_4G22790. KEGG R05636.
- H+, proton + 2 Reduced ferredoxin + 2-C-Methyl-D-erythritol 2 4-cyclodiphosphate -> H2O, water + 2 Oxidized ferredoxin + [PR0101] 1-Hydroxy-2-methyl-2-butenyl_4-diphosphate in the chloroplast. (E)-4-hydroxy-3-methylbut-2-enyl-diphosphate synthase (EC 1.17.7.1), no gene assigned. KEGG R08689.
- H2O, water + [FA0705] CoA 2:0 [Acetyl coenzyme A] + Acetoacetyl-CoA -> (S)-3-Hydroxy-3-methylglutaryl-CoA + CoA in the chloroplast. acetyl-CoA:acetoacetyl-CoA C-acetyltransferase (thioester-hydrolysing, carboxymethyl-forming), no gene assigned. Evidence and GPR from Uniprot or BRENDA
- 2 H+, proton + 2 Reduced ferredoxin + [PR0101] 1-Hydroxy-2-methyl-2-butenyl_4-diphosphate -> H2O, water + [PR0101] Isopentenyl_diphosphate + 2 Oxidized ferredoxin in the chloroplast. isopentenyl-diphosphate:ferredoxin oxidoreductase (EC 1.17.7.4), encoded by ATN13_4G41630.
- [PR0101] Isopentenyl_diphosphate + Dimethylallyl_diphosphate -> Diphosphate, Pyrophosphate + Geranyl_diphosphate in the chloroplast. dimethylallyltranstransferase_d0 (EC 2.5.1.1), no gene assigned. KEGG R01658.
- Diphosphate, Pyrophosphate + Geranylgeranyl_diphosphate -> [PR0101] Isopentenyl_diphosphate + [PR010301] trans_trans-Farnesyl_diphosphate in the chloroplast. geranylgeranyl_pyrophosphate_synthetase_d0 (reversible) (EC 2.5.1.29), encoded by ATN13_2G18650. KEGG R02061.
- [PR0101] Isopentenyl_diphosphate + Geranyl_diphosphate -> Diphosphate, Pyrophosphate + [PR010301] trans_trans-Farnesyl_diphosphate in the chloroplast. (2E,6E)-farnesyl diphosphate synthase (EC 2.5.1.10), encoded by ATN13_3G23660. KEGG R02003.
- Diphosphate, Pyrophosphate + Geranylgeranyl_diphosphate -> [PR0101] Isopentenyl_diphosphate + [PR010301] trans_trans-Farnesyl_diphosphate in the chloroplast. geranylgeranyl_pyrophosphate_synthetase_d0 (reversible) (EC 2.5.1.29), encoded by ATN13_3G23660. KEGG R02061.
- [PR0101] Isopentenyl_diphosphate + Geranyl_diphosphate -> Diphosphate, Pyrophosphate + [PR010301] trans_trans-Farnesyl_diphosphate in the chloroplast. (2E,6E)-farnesyl diphosphate synthase (EC 2.5.1.10), encoded by ATN13_3G23680. KEGG R02003.
- Diphosphate, Pyrophosphate + Geranylgeranyl_diphosphate -> [PR0101] Isopentenyl_diphosphate + [PR010301] trans_trans-Farnesyl_diphosphate in the chloroplast. geranylgeranyl_pyrophosphate_synthetase_d0 (reversible) (EC 2.5.1.29), encoded by ATN13_3G23680. KEGG R02061.
- [PR0101] Isopentenyl_diphosphate + Geranyl_diphosphate -> Diphosphate, Pyrophosphate + [PR010301] trans_trans-Farnesyl_diphosphate in the chloroplast. (2E,6E)-farnesyl diphosphate synthase (EC 2.5.1.10), encoded by ATN13_3G38330. KEGG R02003.
- Diphosphate, Pyrophosphate + Geranylgeranyl_diphosphate -> [PR0101] Isopentenyl_diphosphate + [PR010301] trans_trans-Farnesyl_diphosphate in the chloroplast. geranylgeranyl_pyrophosphate_synthetase_d0 (reversible) (EC 2.5.1.29), encoded by ATN13_3G38330. KEGG R02061.
- [PR0101] Isopentenyl_diphosphate + Geranyl_diphosphate -> Diphosphate, Pyrophosphate + [PR010301] trans_trans-Farnesyl_diphosphate in the chloroplast. (2E,6E)-farnesyl diphosphate synthase (EC 2.5.1.10), encoded by ATN13_3G39090. KEGG R02003.
- Diphosphate, Pyrophosphate + Geranylgeranyl_diphosphate -> [PR0101] Isopentenyl_diphosphate + [PR010301] trans_trans-Farnesyl_diphosphate in the chloroplast. geranylgeranyl_pyrophosphate_synthetase_d0 (reversible) (EC 2.5.1.29), encoded by ATN13_3G39090. KEGG R02061.
- [PR0101] Isopentenyl_diphosphate + Geranyl_diphosphate -> Diphosphate, Pyrophosphate + [PR010301] trans_trans-Farnesyl_diphosphate in the chloroplast. (2E,6E)-farnesyl diphosphate synthase (EC 2.5.1.10), encoded by ATN13_4G45600. KEGG R02003.
- Diphosphate, Pyrophosphate + Geranylgeranyl_diphosphate -> [PR0101] Isopentenyl_diphosphate + [PR010301] trans_trans-Farnesyl_diphosphate in the chloroplast. geranylgeranyl_pyrophosphate_synthetase_d0 (reversible) (EC 2.5.1.29), encoded by ATN13_4G43990. KEGG R02061.
- [PR0101] Isopentenyl_diphosphate + [PR010301] trans_trans-Farnesyl_diphosphate -> Diphosphate, Pyrophosphate + Geranylgeranyl_diphosphate in the chloroplast. geranylgeranyl pyrophosphate synthetase d0 (EC 2.5.1.29), encoded by ATN13_2G18650. KEGG R02061.
- Diphosphate, Pyrophosphate + Geranylgeranyl_diphosphate -> [PR0101] Isopentenyl_diphosphate + [PR010301] trans_trans-Farnesyl_diphosphate in the chloroplast. geranylgeranyl_pyrophosphate_synthetase_d0 (reversible) (EC 2.5.1.29), encoded by ATN13_4G45600. KEGG R02061.
- [PR0101] Isopentenyl_diphosphate + [PR010301] trans_trans-Farnesyl_diphosphate -> Diphosphate, Pyrophosphate + Geranylgeranyl_diphosphate in the chloroplast. geranylgeranyl pyrophosphate synthetase d0 (EC 2.5.1.29), encoded by ATN13_3G23660. KEGG R02061.
- Diphosphate, Pyrophosphate + 4-Cytidine_5-diphospho-2-C-methyl-D-erythritol -> H+, proton + 2-C-Methyl-D-erythritol_4-phosphate + Cytidine triphosphate in the chloroplast. 2-C-methyl-D-erythritol_4-phosphate_cytidylyltransferase (reversible) (EC 2.7.7.60), no gene assigned. KEGG R05633.
- H+, proton + 2-C-Methyl-D-erythritol_4-phosphate + Cytidine triphosphate -> Diphosphate, Pyrophosphate + 4-Cytidine_5-diphospho-2-C-methyl-D-erythritol in the chloroplast. 2-C-methyl-D-erythritol 4-phosphate cytidylyltransferase (EC 2.7.7.60), no gene assigned. KEGG R05633.
- Adenosine 5-triphosphate + 4-Cytidine_5-diphospho-2-C-methyl-D-erythritol -> Adenosine 5-diphosphate + H+, proton + 2-Phospho-4-cytidine_5-diphospho-2-C-methyl-D-erythritol in the chloroplast. CDP-ME_kinase (EC 2.7.1.148), encoded by ATN13_2G26250. KEGG R05634.
- 3 NADPH + 3 H+, proton + Geranylgeranyl_diphosphate -> 3 NADP+ + [PR010401] Phytyl_diphosphate in the chloroplast. geranylgeranyl reductase (EC 1.3.1.83), encoded by ATN13_1G66940.
- 2 H+, proton + 2 Reduced ferredoxin + [PR0101] 1-Hydroxy-2-methyl-2-butenyl_4-diphosphate -> H2O, water + 2 Oxidized ferredoxin + Dimethylallyl_diphosphate in the chloroplast. dimethylallyl diphosphate:ferredoxin oxidoreductase (EC 1.17.7.4), encoded by ATN13_4G41630.
- Dimethylallyl_diphosphate -> [PR0101] Isopentenyl_diphosphate in the chloroplast. isopentenyl-diphosphate Delta3-Delta2-isomerase (reversible) (EC 5.3.3.2), encoded by ATN13_3G11850.
- [PR0101] Isopentenyl_diphosphate + [PR010301] trans_trans-Farnesyl_diphosphate -> Diphosphate, Pyrophosphate + Geranylgeranyl_diphosphate in the chloroplast. geranylgeranyl pyrophosphate synthetase d0 (EC 2.5.1.29), encoded by ATN13_3G23680. KEGG R02061.
- 3 H+, proton + 2 [PR0101] Isopentenyl_diphosphate + Geranylgeranyl_diphosphate -> 2 Diphosphate, Pyrophosphate + all-trans-Hexaprenyl diphosphate in the chloroplast. geranylgeranyl-diphosphate:isopentenyl-diphosphate transferase (adding 2 isopentenyl units), no gene assigned. Evidence and GPR from Uniprot or BRENDA
- [PR0101] Isopentenyl_diphosphate + [PR010301] trans_trans-Farnesyl_diphosphate -> Diphosphate, Pyrophosphate + Geranylgeranyl_diphosphate in the chloroplast. geranylgeranyl pyrophosphate synthetase d0 (EC 2.5.1.29), encoded by ATN13_3G38330. KEGG R02061.
- [PR0101] Isopentenyl_diphosphate + [PR010301] trans_trans-Farnesyl_diphosphate -> Diphosphate, Pyrophosphate + Geranylgeranyl_diphosphate in the chloroplast. geranylgeranyl pyrophosphate synthetase d0 (EC 2.5.1.29), encoded by ATN13_3G39090. KEGG R02061.
- [PR0101] Isopentenyl_diphosphate + [PR010301] trans_trans-Farnesyl_diphosphate -> Diphosphate, Pyrophosphate + Geranylgeranyl_diphosphate in the chloroplast. geranylgeranyl pyrophosphate synthetase d0 (EC 2.5.1.29), encoded by ATN13_4G43990. KEGG R02061.
- [PR0101] Isopentenyl_diphosphate + [PR010301] trans_trans-Farnesyl_diphosphate -> Diphosphate, Pyrophosphate + Geranylgeranyl_diphosphate in the chloroplast. geranylgeranyl pyrophosphate synthetase d0 (EC 2.5.1.29), encoded by ATN13_4G45600. KEGG R02061.
- [PR0101] Isopentenyl_diphosphate -> Dimethylallyl_diphosphate in the chloroplast. isopentenyl-diphosphate Delta3-Delta2-isomerase (EC 5.3.3.2), encoded by ATN13_3G11850.
- Dimethylallyl_diphosphate -> [PR0101] Isopentenyl_diphosphate in the chloroplast. isopentenyl-diphosphate Delta3-Delta2-isomerase (reversible) (EC 5.3.3.2), encoded by ATN13_5G24180.
- [PR0101] Isopentenyl_diphosphate -> Dimethylallyl_diphosphate in the chloroplast. isopentenyl-diphosphate Delta3-Delta2-isomerase (EC 5.3.3.2), encoded by ATN13_5G24180.
- Dimethylallyl_diphosphate -> Diphosphate, Pyrophosphate + Isoprene in the chloroplast. dimethylallyl-diphosphate diphosphate-lyase (isoprene-forming), no gene assigned. Evidence and GPR from Uniprot or BRENDA
- 3 H+, proton + 5 [PR0101] Isopentenyl_diphosphate + [PR010301] trans_trans-Farnesyl_diphosphate -> 5 Diphosphate, Pyrophosphate + all-trans-Octaprenyl diphosphate in the chloroplast. (2E,6E)-farnesyl-diphosphate:isopentenyl-diphosphate farnesyltranstransferase (adding 5 isopentenyl units), no gene assigned. Evidence and GPR from Uniprot or BRENDA
- 2-Phospho-4-cytidine_5-diphospho-2-C-methyl-D-erythritol -> 2-C-Methyl-D-erythritol 2 4-cyclodiphosphate + Cytidine 5-monophosphate in the chloroplast. 2-Phospho-4-(cytidine 5'-diphospho)-2-C-methyl-D-erythritol CMP-lyase (cyclizing) (EC 4.6.1.12), encoded by ATN13_1G57110.